Galactose Metabolism (SMP0405424)

Organism: Odoribacter laneus YIT 12061
Category: Metabolite Pathway / Metabolic
Propagated by homology from SMP0000841

Description:
Galactose can be synthesized through two pathways: melibiose degradation involving an alpha galactosidase and lactose degradation involving a beta galactosidase. Melibiose is first transported inside the cell through the melibiose:Li+/Na+/H+ symporter. Once inside the cell, melibiose is degraded through alpha galactosidase into an alpha-D-galactose and a beta-D-glucose. The beta-D-glucose is phosphorylated by a glucokinase to produce a beta-D-glucose-6-phosphate which can spontaneously be turned into a alpha D glucose 6 phosphate. This alpha D-glucose-6-phosphate is metabolized into a glucose -1-phosphate through a phosphoglucomutase-1. The glucose -1-phosphate is transformed into a uridine diphosphate glucose through UTP--glucose-1-phosphate uridylyltransferase. The product, uridine diphosphate glucose, can undergo a reversible reaction in which it can be turned into uridine diphosphategalactose through an UDP-glucose 4-epimerase. Galactose can also be produced by lactose degradation involving a lactose permease to uptake lactose from the environment and a beta-galactosidase to turn lactose into Beta-D-galactose. Beta-D-galactose can also be uptaken from the environment through a galactose proton symporter. Galactose is degraded through the following process: Beta-D-galactose is introduced into the cytoplasm through a galactose proton symporter, or it can be synthesized from an alpha lactose that is introduced into the cytoplasm through a lactose permease. Alpha lactose interacts with water through a beta-galactosidase resulting in a beta-D-glucose and beta-D-galactose. Beta-D-galactose is isomerized into D-galactose. D-Galactose undergoes phosphorylation through a galactokinase, hence producing galactose 1 phosphate. On the other side of the pathway, a gluose-1-phosphate (product of the interaction of alpha-D-glucose 6-phosphate with a phosphoglucomutase resulting in a alpha-D-glucose-1-phosphate, an isomer of Glucose 1-phosphate, or an isomer of Beta-D-glucose 1-phosphate) interacts with UTP and a hydrogen ion in order to produce a uridine diphosphate glucose. This is followed by the interaction of galactose-1-phosphate with an established amount of uridine diphosphate glucose through a galactose-1-phosphate uridylyltransferase, which in turn output a glucose-1-phosphate and a uridine diphosphate galactose. The glucose -1-phosphate is transformed into a uridine diphosphate glucose through UTP--glucose-1-phosphate uridylyltransferase. The product, uridine diphosphate glucose, can undergo a reversible reaction in which it can be turned into uridine diphosphategalactose through an UDP-glucose 4-epimerase, and so the cycle can keep going as long as more lactose or galactose is imported into the cell